akk_GCF_023516715.1 (Zhangjyfree/fast-mic-manuscript): pyrimidine deoxyribonucleotides de novo biosynthesis II
Organism: an organism or community that the file does not name
22 reactions and 4 genes.

reaction | equation | compartment | EC | gene rule | PMID
rxn00076_c0: NAD+ phosphohydrolase | H2O + NAD -> 2 H+ + AMP + Nicotinamide ribonucleotide | cytosol | 3.6.1.23, 3.6.1.9 | NZ_JAMGSI010000002_1_777 or NZ_JAMGSI010000002_1_797 | -
rxn00108_c0: ATP:5-hydroxymethyldeoxycytidylate phosphotransferase | ADP + 2'-Deoxy-5-hydroxymethylcytidine-5'-diphosphate <-> H+ + ATP + 5-Hydroxymethyldeoxycytidylate | cytosol | 2.7.4.12, 2.7.4.13, 2.7.4.9 | NZ_JAMGSI010000001_1_952 | -
rxn00121_c0: FAD nucleotidohydrolase | H2O + FAD -> 2 H+ + AMP + FMN | cytosol | 3.6.1.23, 3.6.1.9 | NZ_JAMGSI010000002_1_777 or NZ_JAMGSI010000002_1_797 | -
rxn11007_c0: TMDSf | 5-10-Methylenetetrahydrofolate + dUMP + FMNH2 <-> H+ + FMN + Tetrahydrofolate + dTMP | cytosol | 2.1.1.45 | NZ_JAMGSI010000001_1_750 | -
rxn01513_c0: ATP:dTMP phosphotransferase | H+ + ATP + dTMP <-> ADP + dTDP | cytosol | 2.7.4.12, 2.7.4.13, 2.7.4.9 | NZ_JAMGSI010000001_1_952 | -
rxn00212_c0: UDP-glucose glucophosphohydrolase | H2O + UDP-glucose -> 2 H+ + UMP + Glucose-1-phosphate | cytosol | 3.6.1.23, 3.6.1.9 | NZ_JAMGSI010000002_1_777 or NZ_JAMGSI010000002_1_797 | -
rxn00301_c0: GTP diphosphohydrolase (diphosphate-forming) | H2O + GTP -> PPi + 2 H+ + GMP | cytosol | 3.6.1.23, 3.6.1.9 | NZ_JAMGSI010000002_1_777 or NZ_JAMGSI010000002_1_797 | -
rxn00359_c0: 3'-phosphoadenylyl-sulfate sulfohydrolase | H2O + 3-phosphoadenylylsulfate -> 2 H+ + Adenosine 3-5-bisphosphate + Sulfate | cytosol | 3.6.1.23, 3.6.1.9 | NZ_JAMGSI010000002_1_777 or NZ_JAMGSI010000002_1_797 | -
rxn00463_c0: Uridine triphosphate pyrophosphohydrolase | H2O + UTP -> PPi + 2 H+ + UMP | cytosol | 3.6.1.23, 3.6.1.9 | NZ_JAMGSI010000002_1_777 or NZ_JAMGSI010000002_1_797 | -
rxn00514_c0: Inosine 5'-triphosphate pyrophosphohydrolase | H2O + ITP -> PPi + 2 H+ + IMP | cytosol | 3.6.1.23, 3.6.1.9 | NZ_JAMGSI010000002_1_777 or NZ_JAMGSI010000002_1_797 | -
rxn01351_c0: 2'-Deoxyguanosine 5'-triphosphate diphosphohydrolase | H2O + dGTP -> PPi + 2 H+ + dGMP | cytosol | 3.6.1.23, 3.6.1.9 | NZ_JAMGSI010000002_1_777 or NZ_JAMGSI010000002_1_797 | -
rxn01509_c0: ATP:(d)GMP phosphotransferase | H+ + ATP + dGMP <-> ADP + dGDP | cytosol | 2.7.4.12, 2.7.4.13, 2.7.4.9 | NZ_JAMGSI010000001_1_952 | -
rxn01519_c0: dUTP nucleotidohydrolase | H2O + dUTP -> PPi + 2 H+ + dUMP | cytosol | 3.6.1.23, 3.6.1.9 | NZ_JAMGSI010000002_1_777 or NZ_JAMGSI010000002_1_797 | -
rxn01517_c0: ATP:dUMP phosphotransferase | H+ + ATP + dUMP <-> ADP + dUDP | cytosol | 2.7.4.12, 2.7.4.13, 2.7.4.9 | NZ_JAMGSI010000001_1_952 | -
rxn01520_c0: 5,10-Methylenetetrahydrofolate:dUMP C-methyltransferase | 5-10-Methylenetetrahydrofolate + dUMP -> Dihydrofolate + dTMP | cytosol | 2.1.1.45 | NZ_JAMGSI010000001_1_750 | -
rxn01962_c0: XTP pyrophosphohydrolase | H2O + XTP -> PPi + 2 H+ + XMP | cytosol | 3.6.1.23, 3.6.1.9 | NZ_JAMGSI010000002_1_777 or NZ_JAMGSI010000002_1_797 | -
rxn02154_c0: Deamino-NAD+ nucleotidohydrolase | H2O + Deamido-NAD -> 2 H+ + AMP + Nicotinate ribonucleotide | cytosol | 3.6.1.23, 3.6.1.9 | NZ_JAMGSI010000002_1_777 or NZ_JAMGSI010000002_1_797 | -
rxn02176_c0: Dephospho-CoA nucleotidohydrolase | H2O + Dephospho-CoA -> 2 H+ + AMP + Phosphopantetheine | cytosol | 3.6.1.23, 3.6.1.9 | NZ_JAMGSI010000002_1_777 or NZ_JAMGSI010000002_1_797 | -
rxn02518_c0: 2'-Deoxyinosine-5'-triphosphate pyrophosphohydrolase | H2O + dITP -> PPi + 2 H+ + dIMP | cytosol | 3.6.1.23, 3.6.1.9 | NZ_JAMGSI010000002_1_777 or NZ_JAMGSI010000002_1_797 | -
rxn05763_c0: Dinucleotide nucleotidohydrolase | H2O + Dinucleotide -> 2 Mononucleotide | cytosol | 3.6.1.23, 3.6.1.9 | NZ_JAMGSI010000002_1_777 or NZ_JAMGSI010000002_1_797 | -
rxn06630_c0: ATP:deoxynucleoside-phosphate phosphotransferase | ATP + Deoxynucleoside phosphate <-> ADP + Deoxynucleoside diphosphate | cytosol | 2.7.4.12, 2.7.4.13, 2.7.4.9 | NZ_JAMGSI010000001_1_952 | -
rxn11771_c0: inosine triphosphate pyrophosphatase | H2O + 6-Thioinosine-5'-triphosphate -> PPi + H+ + 6-Thioinosine 5'-monophosphate | cytosol | 3.6.1.23, 3.6.1.9 | NZ_JAMGSI010000002_1_777 or NZ_JAMGSI010000002_1_797 | -

Genes: NZ_JAMGSI010000002_1_777, NZ_JAMGSI010000002_1_797, NZ_JAMGSI010000001_1_952, NZ_JAMGSI010000001_1_750